Generated by homology with MetaCyc database (JunGeng/Microbiota-D3): C4 photosynthetic carbon assimilation cycle, PEPCK type
Organism: an organism or community that the file does not name
4 reactions and 6 genes.

- 2-oxoglutarate + L-alanine ⇌ L-glutamate + pyruvate in the system. alanine aminotransferase;alanine:2-oxoglutarate aminotransferase;alanine transaminase;glutamatemdashpyruvate aminotransferase;L-alanine:2-oxoglutarate aminotransferase (EC 2.6.1.2), encoded by WP_002574111.1.
- 2-oxoglutarate + L-aspartate ⇌ L-glutamate + oxaloacetate in the system. aspartate aminotransferase;aspartate transaminase (EC 2.6.1.1), encoded by WP_002574261.1.
- ATP + oxaloacetate → ADP + CO2 + phosphoenolpyruvate in the system. phosphoenolpyruvate carboxykinase (ATP) (EC 4.1.1.49), encoded by WP_024725649.1.
- (S)-malate + NADP+ → CO2 + NADPH + pyruvate in the system. malate dehydrogenase (oxaloacetate-decarboxylating) (NADP+) (EC 1.1.1.40), encoded by WP_002574413.1 or WP_002575219.1 or WP_002578249.1.

Genes: WP_002574111.1, WP_002574261.1, WP_024725649.1, WP_002574413.1, WP_002575219.1, WP_002578249.1